Nitrotoluene degradation in Halomonas elongata (strain ATCC 33173 / DSM 2581 / NBRC 15536 / NCIMB 2198 / 1H9)
Subsystem of Path2Models BMID000000140782, a genome-scale metabolic model of Halomonas elongata (strain ATCC 33173 / DSM 2581 / NBRC 15536 / NCIMB 2198 / 1H9). It holds 3 reactions and 2 genes.
The model assigns no subsystems; reactions are grouped by the KEGG pathway of their KEGG reaction, so a group may be only a fragment of its pathway. Arrows are two-way because the pipeline did not curate directions.

- H2O + 2-hydroxylamino-4,6-dinitrotoluene + 2 NAD(+) ⇌ 2 H(+) + 2 NADH(2-) + 2,4,6-trinitrotoluene in the intracellular. R08042 (EC 1.-.-.-), encoded by nfsA [HELO_1460] or HELO_RS12050 [HELO_3189].
- 2 H(+) + 2 NADH(2-) + 2,4,6-trinitrotoluene ⇌ 4-hydroxylamino-2,6-dinitrotoluene + H2O + 2 NAD(+) in the intracellular. R08017 (EC 1.-.-.-), encoded by nfsA [HELO_1460] or HELO_RS12050 [HELO_3189].
- 2 H(+) + 2,4,6-trinitrotoluene + 2 NADPH ⇌ 4-hydroxylamino-2,6-dinitrotoluene + H2O + 2 NADP(+) in the intracellular. R08014 (EC 1.-.-.-, 1.7.1.-), encoded by nfsA [HELO_1460] or HELO_RS12050 [HELO_3189].

Genes: nfsA, HELO_RS12050